Organism: Bacteroides nordii CL02T12C05
Category: Metabolite Pathway / Metabolic
Propagated by homology from SMP0001901

Summary:
Pseudouridine is phosphorylated by interacting with atp and a psuK resulting in the release of an ADP, a hydrogen ion and a pseudouridine 5'-phosphate. The latter compound then reacts with water through a pseudouridine 5'-phosphate glycosidase resulting in the release of a uracil and D-ribofuranose 5-phosphate

Pathway: Purine Degradation (SMP0466340)